One subsystem of Path2Models BMID000000142744, a genome-scale metabolic model of Mesotoga prima MesG1.Ag.4.2: 8 reactions and 4 genes.
The model assigns no subsystems; reactions are grouped by the KEGG pathway of their KEGG reaction, so a group may be only a fragment of its pathway. Arrows are two-way because the pipeline did not curate directions.

1. Biotinyl-5'-AMP:apo-[carboxylase] ligase (AMP-forming), EC 6.3.4.10, 6.3.4.11, 6.3.4.15, 6.3.4.9
   H(+) + AMP + Holo-[carboxylase] ⇌ biotinyl-5'-AMP + Apo-[carboxylase]  (intracellular)
   Genes: THEBA_RS01890 [Theba_0349]

2. biotin:CoA ligase (AMP-forming), EC 6.2.1.11, 6.3.4.10, 6.3.4.11, 6.3.4.15, 6.3.4.9
   H(+) + ATP + biotin ⇌ diphosphate(3-) + biotinyl-5'-AMP  (intracellular)
   Genes: THEBA_RS01890 [Theba_0349]

3. 3-hydroxyglutaryl-[acp]-methyl-ester:NADP+ oxidoreductase, EC 1.1.1.100
   H(+) + NADPH + 3-Ketoglutaryl-[acp] methyl ester ⇌ NADP(+) + 3-Hydroxyglutaryl-[acp] methyl ester  (intracellular)
   Genes: THEBA_RS07115 [Theba_1407]

4. 3-hydroxyglutaryl-[acp]-methyl-ester hydro-lyase, EC 4.2.1.59
   H2O + Enoylglutaryl-[acp] methyl ester ⇌ 3-Hydroxyglutaryl-[acp] methyl ester  (intracellular)
   Genes: fabZ [Theba_0556]

5. 3-hydroxypimeloyl-[acp]-methyl-ester:NADP+ oxidoreductase, EC 1.1.1.100
   H(+) + NADPH + 3-Ketopimeloyl-[acp] methyl ester ⇌ NADP(+) + 3-Hydroxypimeloyl-[acp] methyl ester  (intracellular)
   Genes: THEBA_RS07115 [Theba_1407]

6. 3-hydroxypimeloyl-[acp]-methyl-ester hydro-lyase, EC 4.2.1.59
   H2O + Enoylpimeloyl-[acp] methyl ester ⇌ 3-Hydroxypimeloyl-[acp] methyl ester  (intracellular)
   Genes: fabZ [Theba_0556]

7. glutaryl-[acp]-methyl-ester:malonyl-[acyl-carrier protein] C-acyltransferase (decarboxylating), EC 2.3.1.179, 2.3.1.41
   CO(2) + holo-[acyl-carrier protein] + 3-Ketopimeloyl-[acp] methyl ester ⇌ carboxyacetyl-[acyl-carrier protein] + Glutaryl-[acp] methyl ester  (intracellular)
   Genes: fabF [Theba_0552]

8. malonyl-[acyl-carrier protein]-methyl-ester:malonyl-[acyl-carrier protein] C-acyltransferase, EC 2.3.1.179, 2.3.1.41
   CO(2) + holo-[acyl-carrier protein] + 3-Ketoglutaryl-[acp] methyl ester ⇌ carboxyacetyl-[acyl-carrier protein] + Malonyl-[acp] methyl ester  (intracellular)
   Genes: fabF [Theba_0552]

Subsystem: Biotin metabolism